Recon (CompBtBs/COBRAxy): Heparan sulfate degradation
Organism: an organism or community that the file does not name
27 reactions and 6 genes.

- H2O + Heparan Sulfate Proteoglycan -> Protein-Linked Serine Residue (Glycosaminoglycan Attachment Site) + Heparan Sulfate, Free Chain in the lysosome. Heparan Sulfate Proteoglycan Protease, Lysosomal (Endosome) (EC 1.1.1.62), no gene assigned. PMID 12782143, 8993162. Note that this reaction occurs in the endosome during endocytosis, but has been compartmentalized as lysosomal. NCD
- H2O + Heparan Sulfate, Free Chain <-> H+ + Sulfate + Heparan Sulfate, Degradation Product 1 in the lysosome. N-Acetylglucosamine-6-Sulfatase, Lysosomal (EC 3.1.6.14), encoded by G_2799__46__1. PMID 3196333, 3689314, 3689315.
- H2O + Heparan Sulfate, Degradation Product 1 -> H+ + Sulfate + Heparan Sulfate, Degradation Product 2 in the lysosome. Heparan-N-Sulfatase, Lysosomal (EC 3.10.1.1), encoded by G_6448__46__1. PMID 7493035, 8993162, 9405287.
- Acetyl Coenzyme A [cytosol] + Heparan Sulfate, Degradation Product 2 [lysosome] -> CoA [cytosol] + H+ [lysosome] + Heparan Sulfate, Degradation Product 3 [lysosome]. Heparan-Glucosaminide N-Acetyltransferase, Lysosomal (EC 2.3.1.78), no gene assigned. PMID 15591281, 8993162. The proton is located in the lysosome since it comes from oxidation of the NH3+ group in glucosamine. This reaction assumes that the other proton liberated from glucosamine reduces coa in the cytosol. NCD
- H2O + Heparan Sulfate, Degradation Product 3 -> N-Acetyl-D-Glucosamine + Heparan Sulfate, Degradation Product 4 in the lysosome. Alpha-N-Acetylglucosaminidase, Lysosomal (EC 3.2.1.50), encoded by G_4669__46__1. PMID 1783617, 8776591, 8993162.
- H2O + Heparan Sulfate, Degradation Product 4 -> Heparan Sulfate, Degradation Product 5 + L-Iduronate in the lysosome. Alpha-L-Iduronidase, Lysosomal (EC 3.2.1.76), encoded by G_3425__46__1. PMID 1946389, 2470345.
- H2O + Heparan Sulfate, Degradation Product 5 <-> H+ + Sulfate + Heparan Sulfate, Degradation Product 6 in the lysosome. N-Acetylglucosamine-6-Sulfatase, Lysosomal (EC 3.1.6.14), encoded by G_2799__46__1. PMID 3196333, 3689314, 3689315.
- H2O + Heparan Sulfate, Degradation Product 6 -> H+ + Sulfate + Heparan Sulfate, Degradation Product 7 in the lysosome. Heparan-N-Sulfatase, Lysosomal (EC 3.10.1.1), encoded by G_6448__46__1. PMID 7493035, 8993162, 9405287.
- Acetyl Coenzyme A [cytosol] + Heparan Sulfate, Degradation Product 7 [lysosome] -> CoA [cytosol] + H+ [lysosome] + Heparan Sulfate, Degradation Product 8 [lysosome]. Heparan-Glucosaminide N-Acetyltransferase, Lysosomal (EC 2.3.1.78), no gene assigned. PMID 15591281, 8993162. The proton is located in the lysosome since it comes from oxidation of the NH3+ group in glucosamine. This reaction assumes that the other proton liberated from glucosamine reduces coa in the cytosol. NCD
- H2O + Heparan Sulfate, Degradation Product 8 -> N-Acetyl-D-Glucosamine + Heparan Sulfate, Degradation Product 9 in the lysosome. Alpha-N-Acetylglucosaminidase, Lysosomal (EC 3.2.1.50), encoded by G_4669__46__1. PMID 1783617, 8776591, 8993162.
- H2O + Heparan Sulfate, Degradation Product 9 -> D-Glucuronate + Heparan Sulfate, Degradation Product 10 in the lysosome. Beta-Glucuronidase, Lysosomal (EC 3.2.1.31), encoded by G_2990__46__1. PMID 3468507, 3924735, 3987656.
- H2O + Heparan Sulfate, Degradation Product 10 <-> H+ + Sulfate + Heparan Sulfate, Degradation Product 11 in the lysosome. N-Acetylglucosamine-3-Sulfatase, Lysosomal (EC 3.1.6.15), no gene assigned. PMID 7396957, 8993162.
- H2O + Heparan Sulfate, Degradation Product 11 <-> H+ + Sulfate + Heparan Sulfate, Degradation Product 12 in the lysosome. N-Acetylglucosamine-6-Sulfatase, Lysosomal (EC 3.1.6.14), encoded by G_2799__46__1. PMID 3196333, 3689314, 3689315.
- H2O + Heparan Sulfate, Degradation Product 12 -> H+ + Sulfate + Heparan Sulfate, Degradation Product 13 in the lysosome. Heparan-N-Sulfatase, Lysosomal (EC 3.10.1.1), encoded by G_6448__46__1. PMID 7493035, 8993162, 9405287.
- Acetyl Coenzyme A [cytosol] + Heparan Sulfate, Degradation Product 13 [lysosome] -> CoA [cytosol] + H+ [lysosome] + Heparan Sulfate, Degradation Product 14 [lysosome]. Heparan-Glucosaminide N-Acetyltransferase, Lysosomal (EC 2.3.1.78), no gene assigned. PMID 15591281, 8993162. The proton is located in the lysosome since it comes from oxidation of the NH3+ group in glucosamine. This reaction assumes that the other proton liberated from glucosamine reduces coa in the cytosol. NCD
- H2O + Heparan Sulfate, Degradation Product 14 -> N-Acetyl-D-Glucosamine + Heparan Sulfate, Degradation Product 15 in the lysosome. Alpha-N-Acetylglucosaminidase, Lysosomal (EC 3.2.1.50), encoded by G_4669__46__1. PMID 1783617, 8776591, 8993162.
- H2O + Heparan Sulfate, Degradation Product 15 -> H+ + Sulfate + Heparan Sulfate, Degradation Product 16 in the lysosome. Iduronate-2-Sulfatase, Lysosomal (EC 3.1.6.13), encoded by G_3423__46__1 or G_3423__46__1. PMID 2122463, 8244397, 8530090, 8993162.
- H2O + Heparan Sulfate, Degradation Product 16 -> L-Iduronate + Heparan Sulfate, Degradation Product 17 in the lysosome. Alpha-L-Iduronidase, Lysosomal (EC 3.2.1.76), encoded by G_3425__46__1. PMID 1946389, 2470345.
- H2O + Heparan Sulfate, Degradation Product 17 <-> H+ + Sulfate + Heparan Sulfate, Degradation Product 18 in the lysosome. N-Acetylglucosamine-3-Sulfatase, Lysosomal (EC 3.1.6.15), no gene assigned. PMID 7396957, 8993162.
- H2O + Heparan Sulfate, Degradation Product 18 -> H+ + Sulfate + Heparan Sulfate, Degradation Product 19 in the lysosome. Heparan-N-Sulfatase, Lysosomal (EC 3.10.1.1), encoded by G_6448__46__1. PMID 7493035, 8993162, 9405287.
- Acetyl Coenzyme A [cytosol] + Heparan Sulfate, Degradation Product 19 [lysosome] -> CoA [cytosol] + H+ [lysosome] + Heparan Sulfate, Degradation Product 20 [lysosome]. Heparan-Glucosaminide N-Acetyltransferase, Lysosomal (EC 2.3.1.78), no gene assigned. PMID 15591281, 8993162. The proton is located in the lysosome since it comes from oxidation of the NH3+ group in glucosamine. This reaction assumes that the other proton liberated from glucosamine reduces coa in the cytosol. NCD
- H2O + Heparan Sulfate, Degradation Product 20 -> N-Acetyl-D-Glucosamine + Idoa2S-Beta-1,4-GlcNac(3S)-Alpha-1,4-Glca-Beta-1,3-Gal-Beta-1,3-Gal-Beta-1,4-Xylose in the lysosome. Alpha-N-Acetylglucosaminidase, Lysosomal (EC 3.2.1.50), encoded by G_4669__46__1. PMID 1783617, 8776591, 8993162.
- H2O + Idoa2S-Beta-1,4-GlcNac(3S)-Alpha-1,4-Glca-Beta-1,3-Gal-Beta-1,3-Gal-Beta-1,4-Xylose -> H+ + Sulfate + Idoa-Beta-1,4-GlcNac(3S)-Alpha-1,4-Glca-Beta-1,3-Gal-Beta-1,3-Gal-Beta-1,4-Xylose in the lysosome. Iduronate-2-Sulfatase, Lysosomal (EC 3.1.6.13), encoded by G_3423__46__1 or G_3423__46__1. PMID 2122463, 8244397, 8530090, 8993162.
- H2O + Idoa-Beta-1,4-GlcNac(3S)-Alpha-1,4-Glca-Beta-1,3-Gal-Beta-1,3-Gal-Beta-1,4-Xylose -> L-Iduronate + GlcNac(3S)-Alpha-1,4-Glca-Beta-1,3-Gal-Beta-1,3-Gal-Beta-1,4-Xylose in the lysosome. Alpha-L-Iduronidase, Lysosomal (EC 3.2.1.76), encoded by G_3425__46__1. PMID 1946389, 2470345.
- H2O + GlcNac(3S)-Alpha-1,4-Glca-Beta-1,3-Gal-Beta-1,3-Gal-Beta-1,4-Xylose <-> H+ + Sulfate + GlcNac-Glca-(Gal)2-Xyl in the lysosome. N-Acetylglucosamine-3-Sulfatase, Lysosomal (EC 3.1.6.15), no gene assigned. PMID 7396957, 8993162.
- H2O + GlcNac-Glca-(Gal)2-Xyl -> N-Acetyl-D-Glucosamine + Glca-Beta-1,3-Gal-Beta-1,3-Gal-Beta-1,4-Xylose in the lysosome. Alpha-N-Acetylglucosaminidase, Lysosomal (EC 3.2.1.50), encoded by G_4669__46__1. PMID 1783617, 8776591, 8993162.
- 3 H2O + Glca-Beta-1,3-Gal-Beta-1,3-Gal-Beta-1,4-Xylose -> 2 D-Galactose + D-Glucuronate + Aldehydo-D-Xylose in the lysosome. Degradation of Proteoglycan Linkage Region, Lysosomal, no gene assigned. PMID 8993162.

Genes: G_2990__46__1, G_4669__46__1, G_6448__46__1, G_3425__46__1, G_3423__46__1, G_2799__46__1